Glutamate metabolism in an organism or community that the file does not name
Subsystem of iHN637_Glucose (FrekMown/chemocobra), a genome-scale metabolic model of an organism or community that the file does not name. It holds 3 reactions and 4 genes.
The model file names no subsystems; reactions are grouped by the subsystem or pathway that their identifiers have in BiGG, VMH, KEGG or MetaCyc, so a group may be only a fragment of its pathway.

1. Glutamine synthetase (GLNS), EC 6.3.1.2
   ATP + L-Glutamate + Ammonium -> ADP + L-Glutamine + H+ + Phosphate  (cytosol)
   Genes: CLJU_RS20670

2. Glutamate synthase (NADPH) (GLUSy), EC 1.4.1.13
   2-Oxoglutarate + L-Glutamine + H+ + Nicotinamide adenine dinucleotide phosphate - reduced -> 2 L-Glutamate + Nicotinamide adenine dinucleotide phosphate  (cytosol)
   Genes: CLJU_RS08530 and gltD [CLJU_RS08535]

3. Glutamate dehydrogenase (NADP) (GLUDy), EC 1.4.1.13, 1.4.1.3, 1.4.1.4
   L-Glutamate + H2O + Nicotinamide adenine dinucleotide phosphate <-> 2-Oxoglutarate + H+ + Nicotinamide adenine dinucleotide phosphate - reduced + Ammonium  (cytosol)
   Genes: CLJU_RS01300